Th1_Cell_SpecificModel (HelikarLab/COMO): Transport, extracellular (part 2 of 5)
Organism: Homo sapiens
750 reactions and 110 genes.

- (9Z)-12,13-Epoxyoctadecenoic acid (12(13)-EpOME) [cytoplasm] <=> (9Z)-12,13-Epoxyoctadecenoic acid (12(13)-EpOME) [extracellular]. Transport of 12 (13)-Epome, Diffusion, no gene assigned.
- Carnosine [extracellular] <=> Carnosine [cytoplasm]. Transport of Carnosine, no gene assigned.
- N-Carbamoyl-L-Aspartate [extracellular] <=> N-Carbamoyl-L-Aspartate [cytoplasm]. Transport of N-Carbamoyl-L-Aspartate, no gene assigned.
- Malonic Dialdehyde [cytoplasm] <=> Malonic Dialdehyde [extracellular]. Assumed Passive Diffusion into Extracellular Space, no gene assigned. evidence of concentration dependant uptake in fibroblasts of rats
- 6-Oxo-Prostaglandin F1Alpha [endoplasmic_reticulum] <=> 6-Oxo-Prostaglandin F1Alpha [cytoplasm]. Transport of 6-Oxo-Prostaglandin F1Alpha, Intracellular, no gene assigned. no evidence for such reaction,diffusion is assumed.
- 5-S-Cysteinyldopa [cytoplasm] <=> 5-S-Cysteinyldopa [extracellular]. Transport of 5-S-Cysteinyldopa, no gene assigned.
- 8-Dehydrocholesterol [cytoplasm] + ATP [cytoplasm] + H2O [cytoplasm] => 8-Dehydrocholesterol [extracellular] + ADP [cytoplasm] + H+ [cytoplasm] + Orthophosphate [cytoplasm]. Active Transport of 8-Dehydrocholesterol, no gene assigned. no evidence for such reaction, transport mechanism similar to cholesterol is assumed.
- 8-Dehydrocholesterol [cytoplasm] <=> 8-Dehydrocholesterol [extracellular]. Transport of 8-Dehydrocholesterol, Diffusion, no gene assigned.
- Homocysteine Thiolactone [cytoplasm] <=> Homocysteine Thiolactone [extracellular]. Transport of HomocysteineThiolactone, no gene assigned. Freely diffuses.
- 11-Dehydrothromboxane B2 [cytoplasm] + ATP [cytoplasm] + H2O [cytoplasm] => 11-Dehydrothromboxane B2 [extracellular] + ADP [cytoplasm] + H+ [cytoplasm] + Orthophosphate [cytoplasm]. Transport (ATP-Dependent) into Extracellular Space (EC 3.6.3.44), encoded by ABCC4 or ABCC1.
- 9-Cis-Retinoate [cytoplasm] <=> 9-Cis-Retinoate [extracellular]. Transport of 9-Cis-Retinoate, no gene assigned. No evidence found for such reaction, so diffusion assumed.
- 4-Hydroxy-2-Nonenal [cytoplasm] + ATP [cytoplasm] + H2O [cytoplasm] => 4-Hydroxy-2-Nonenal [extracellular] + ADP [cytoplasm] + H+ [cytoplasm] + Orthophosphate [cytoplasm]. Transport (ATP-Dependent) into Extracellular Space (EC 3.6.3.44), encoded by ABCC1.
- Beta-Hydroxy-Beta-Methylbutyrate [cytoplasm] <=> Beta-Hydroxy-Beta-Methylbutyrate [extracellular]. Transport for Beta-Hydroxy-Beta-Methylbutyrate, no gene assigned. no evidence for such reaction,diffusion is assumed.
- 9,10-Hydroxyoctadec-12(Z)-Enoate [cytoplasm] + ATP [cytoplasm] + H2O [cytoplasm] => 9,10-Hydroxyoctadec-12(Z)-Enoate [extracellular] + ADP [cytoplasm] + H+ [cytoplasm] + Orthophosphate [cytoplasm]. Transport (ATP-Dependent) into Extracellular Space, no gene assigned. Energy required for efflux of long chain fatty acids. We surmised that E. coli already possesses the ability to secrete FFA via native drug efflux pumps or other transport machinery and sought to identify the genes responsible in this study such that they could be overexpressed to allow improved production of FFA.
- 12,13-Hydroxyoctadec-9(Z)-Enoate [cytoplasm] + ATP [cytoplasm] + H2O [cytoplasm] => 12,13-Hydroxyoctadec-9(Z)-Enoate [extracellular] + ADP [cytoplasm] + H+ [cytoplasm] + Orthophosphate [cytoplasm]. Transport (ATP-Dependent) into Extracellular Space, no gene assigned. Energy required for efflux of long chain fatty acids. We surmised that E. coli already possesses the ability to secrete FFA via native drug efflux pumps or other transport machinery and sought to identify the genes responsible in this study such that they could be overexpressed to allow improved production of FFA.
- 6,7-Dihydroxy-1,2,3,4-Tetrahydroisoquinoline [cytoplasm] <=> 6,7-Dihydroxy-1,2,3,4-Tetrahydroisoquinoline [extracellular]. Transport of 6, 7-Dihydroxy-1, 2, 3, 4-Tetrahydroisoquinoline, no gene assigned. It is found in urine so it should be transported.
- 6-Trans-Leukotriene B4 (5S,12R-Dihydroxy-6E,8E,10E,14Z-Eicosatetraenoic Acid) [cytoplasm] + ATP [cytoplasm] + H2O [cytoplasm] => 6-Trans-Leukotriene B4 (5S,12R-Dihydroxy-6E,8E,10E,14Z-Eicosatetraenoic Acid) [extracellular] + ADP [cytoplasm] + H+ [cytoplasm] + Orthophosphate [cytoplasm]. Transport of 6-Trans-Leukotriene B4, Active Transport, no gene assigned. The transport of leukotriene C4 (LTC4) in membrane vesicles prepared from KCP-4 cells was facilitated by an ATP-dependent pump that appeared very similar to the GS-X pump. Transport mechanism similar to LTC4 is assumed.
- 13-Docosenoate [cytoplasm] <=> 13-Docosenoate [extracellular]. Ce2512Te, no gene assigned. taken from adipocyte model
- Quinonoid Dihydrobiopterin [extracellular] <=> Quinonoid Dihydrobiopterin [cytoplasm]. Transport by Ent1/Ent2 into Extracellular Space, encoded by SLC29A2 or SLC29A1. PMID 20956085. The molecular basis of BH(2), and BH(4) across the plasma membrane is ENT2. hENT1 could also transport the pterins but less efficiently.  PMID: 20956085"
- O-Methylhippurate [cytoplasm] <=> O-Methylhippurate [extracellular]. Transport of O-Methylhippurate, Extracellular, no gene assigned.
- ATP [cytoplasm] + Cis,Cis-11,14-Eicosadienoic Acid [cytoplasm] + H2O [cytoplasm] => ADP [cytoplasm] + Cis,Cis-11,14-Eicosadienoic Acid [extracellular] + H+ [cytoplasm] + Orthophosphate [cytoplasm]. Transport of Cis, Cis-11, 14-Eicosadienoyl Coenzyme A, Active Transport, no gene assigned. energy required for efflux of long chain fatty acids. We surmised that E. coli already possesses the ability to secrete FFA via native drug efflux pumps or other transport machinery and sought to identify the genes responsible in this study such that they could be overexpressed to allow improved production of FFA.
- Cis,Cis-11,14-Eicosadienoic Acid [cytoplasm] <=> Cis,Cis-11,14-Eicosadienoic Acid [extracellular]. Transport of Cis, Cis-11, 14-Eicosadienoyl Coenzyme A, Diffusion, no gene assigned. no evidence for such reaction,diffusion is assumed.
- 15-Deoxy-Prostaglandin J2 [cytoplasm] + ATP [cytoplasm] + H2O [cytoplasm] => 15-Deoxy-Prostaglandin J2 [extracellular] + ADP [cytoplasm] + H+ [cytoplasm] + Orthophosphate [cytoplasm]. Transport (ATP-Dependent) into Extracellular Space, encoded by ABCC4 or ABCC1.
- 5-S-Glutathionyl-Dopamine [cytoplasm] + ATP [cytoplasm] + H2O [cytoplasm] => 5-S-Glutathionyl-Dopamine [extracellular] + ADP [cytoplasm] + H+ [cytoplasm] + Orthophosphate [cytoplasm]. Transport of 5-S-Glutathionyl-Dopamine (EC 3.6.3.44), encoded by RALBP1 or ABCC1. Comound was found in CSF, so it needs to be secreted. Gsh conjugate is transported out the cells and hydrolyzed by ggt and dipeptidases to the corresponding cys-dopamine. RLIP76 (10928) can  catalyze transport of glutathione conjugates. RLIP76 is a multifunctional protein important for utilizing the energy currency adenosine triphosphate to transport various chemical materials outside
- 5-S-Glutathionyl-L-Dopa [cytoplasm] + ATP [cytoplasm] + H2O [cytoplasm] => 5-S-Glutathionyl-L-Dopa [extracellular] + ADP [cytoplasm] + H+ [cytoplasm] + Orthophosphate [cytoplasm]. Transport of 5-S-Glutathionyl-L-Dopa (EC 3.6.3.44), encoded by RALBP1 or ABCC1. Compound was found in CSF, so it needs to be secreted. RLIP76 (10928) and MRP1 (4363) are known by being capable to transport glutathione conjugates.
- 1,2-Dehydrosalsolinol [cytoplasm] <=> 1,2-Dehydrosalsolinol [extracellular]. Transport of 6, 7-Dihydroxy-1, 2, 3, 4-Tetrahydroisoquinoline, no gene assigned. It is found in urine so it should be transported
- Peroxynitrite [cytoplasm] <=> Peroxynitrite [extracellular]. Peroxynitrite Diffusion, Cytosol, no gene assigned. Small molecule allows diffusion
- 15R-Hydroxy-5Z,8Z,11Z,13E,17Z-Eicosapentaenoic Acid [cytoplasm] + ATP [cytoplasm] + H2O [cytoplasm] => 15R-Hydroxy-5Z,8Z,11Z,13E,17Z-Eicosapentaenoic Acid [extracellular] + ADP [cytoplasm] + H+ [cytoplasm] + Orthophosphate [cytoplasm]. Transport of 15(R)-HEPE, Extracellular Space, Active Transport (EC 3.1.2.2), no gene assigned. Energy required for efflux of long chain fatty acids. We surmised that E. coli already possesses the ability to secrete FFA via native drug efflux pumps or other transport machinery and sought to identify the genes responsible in this study such that they could be overexpressed to allow improved production of FFA.
- Leukotriene B5 [cytoplasm] + ATP [cytoplasm] + H2O [cytoplasm] => Leukotriene B5 [extracellular] + ADP [cytoplasm] + H+ [cytoplasm] + Orthophosphate [cytoplasm]. Transport of Leukotriene B5, Active Transport, no gene assigned. The transport of leukotriene C4 (LTC4) in membrane vesicles prepared from KCP-4 cells was facilitated by an ATP-dependent pump that appeared very similar to the GS-X pump. Transport mechanism similar to LTC4 is assumed.
- (+-)-5-Hydroxy-6E,8Z,11Z,14Z,17Z-Eicosapentaenoic Acid [cytoplasm] + ATP [cytoplasm] + H2O [cytoplasm] => (+-)-5-Hydroxy-6E,8Z,11Z,14Z,17Z-Eicosapentaenoic Acid [extracellular] + ADP [cytoplasm] + H+ [cytoplasm] + Orthophosphate [cytoplasm]. Transport (ATP-Dependent) into Extracellular Space, encoded by ABCC4 or ABCC1.
- 5,15-Dihydroxyeicosatetraenoic Acid [cytoplasm] + ATP [cytoplasm] + H2O [cytoplasm] => 5,15-Dihydroxyeicosatetraenoic Acid [extracellular] + ADP [cytoplasm] + H+ [cytoplasm] + Orthophosphate [cytoplasm]. Transport (ATP-Dependent) into Extracellular Space (EC 3.6.3.44), encoded by ABCC4 or ABCC1.
- H2O + Cholesterol Ester => R Total + Cholesterol + H+ in the extracellular. Hydrolysis of Cholesterol Ester by Cholesterol Esterase (EC 3.1.1.13), encoded by LIPA.
- R Total [extracellular] + ATP [cytoplasm] + CoA [cytoplasm] => R Total Coenzyme A [cytoplasm] + AMP [cytoplasm] + Diphosphate [cytoplasm]. Uptake of Rtotal, encoded by SLC27A4. PMID 12856180. major intestinal fatty acid transport protein, may also act in co-ordination with acyl co-A synthetase. The transport is ATP driven, further the transporter itself has fatty acid activating enzymic properties (PMID: 12856180).
- R Total [extracellular] <=> R Total [cytoplasm]. Rtotal Transport, no gene assigned.
- Cholesterol [extracellular] <=> Cholesterol [cytoplasm]. Vesicular Transport, no gene assigned.
- Choline Phosphate [extracellular] <=> Choline Phosphate [cytoplasm]. Transport of Choline Phosphate, no gene assigned.
- Docosapentaenoic Acid [extracellular] <=> Docosapentaenoic Acid [cytoplasm]. Fatty Acid Transport via Diffusion, no gene assigned.
- CO2 [extracellular] <=> CO2 [cytoplasm]. CO2 Transporter via Diffusion, no gene assigned. tv renamed from CO2TPr to CO2t NCD
- Ubiquinone-10 [extracellular] <=> Ubiquinone-10 [cytoplasm]. Transport of Q10, no gene assigned.
- Core 5 [Golgi] => Core 5 [extracellular]. Core5 (Mucin O-Glycan) Export, no gene assigned. Systematic prediction of health-relevant human-microbial co-metabolism through a computational framework
- Core 5 [cytoplasm] <=> Core 5 [extracellular]. HMR 9660, no gene assigned.
- Core 7 [Golgi] => Core 7 [extracellular]. Core7 (Mucin O-Glycan) Export, no gene assigned. Systematic prediction of health-relevant human-microbial co-metabolism through a computational framework
- Core 7 [cytoplasm] <=> Core 7 [extracellular]. HMR 9661, no gene assigned.
- Core 8 [Golgi] => Core 8 [extracellular]. Core8 (Mucin O-Glycan) Export, no gene assigned. Systematic prediction of health-relevant human-microbial co-metabolism through a computational framework
- Core 8 [cytoplasm] <=> Core 8 [extracellular]. HMR 9662, no gene assigned.
- Carbon Monoxide [cytoplasm] <=> Carbon Monoxide [extracellular]. Transporter of Carbon Monoxide via Diffusion, no gene assigned.
- Ceramide 1-Phosphate [cytoplasm] <=> Ceramide 1-Phosphate [extracellular]. Crmp Hs Transport, no gene assigned. PMID 15585321. unknown mechanism for transport, may be vesicular/caveolar/other ... intracellular transport and extracellular export mechanisms must exist - see for example: PMID: 15585321 NJ
- Creatinine [extracellular] <=> Creatinine [cytoplasm]. Transport of Creatinine, no gene assigned.
- Cytidine [extracellular] <=> Cytidine [cytoplasm]. Cytidine Faciliated Transport in Cytosol, encoded by SLC29A2 or SLC29A1.
- D-3-Amino-Isobutanoate [cytoplasm] => D-3-Amino-Isobutanoate [extracellular]. D-3-Amino-Isobutyrate Transport, no gene assigned.
- H+ [extracellular] + (R)-Lactate [extracellular] <=> H+ [cytoplasm] + (R)-Lactate [cytoplasm]. D-Lactate Transport via Proton Symport, encoded by SLC16A7 or SLC16A8 or SLC16A1 or SLC16A3.
- Diglyceride [extracellular] <=> Diglyceride [cytoplasm]. Diacylglycerol Transport, no gene assigned.
- Deoxycytidylic Acid [extracellular] <=> Deoxycytidylic Acid [cytoplasm]. Transport of dCMP, no gene assigned.
- (4Z,7Z,10Z,13Z,16Z)-Docosa-4,7,10,13,16-Pentaenoic Acid [extracellular] <=> (4Z,7Z,10Z,13Z,16Z)-Docosa-4,7,10,13,16-Pentaenoic Acid [cytoplasm]. Fatty Acid Transport via Diffusion, no gene assigned.
- ATP [cytoplasm] + Dodecanoic Acid [cytoplasm] + H2O [cytoplasm] => ADP [cytoplasm] + Dodecanoic Acid [extracellular] + H+ [cytoplasm] + Orthophosphate [cytoplasm]. Transport of Laurate by Active Transport, no gene assigned. energy required for efflux of long chain fatty acids. We surmised that E. coli already possesses the ability to secrete FFA via native drug efflux pumps or other transport machinery and sought to identify the genes responsible in this study such that they could be overexpressed to allow improved production of FFA.
- Dodecanoic Acid [cytoplasm] <=> Dodecanoic Acid [extracellular]. Transport of Laurate into Extracellular Space, encoded by SLC27A2.
- Glycochenodeoxycholate [extracellular] <=> Glycochenodeoxycholate [cytoplasm]. Bile Acid Intracellular Transport, no gene assigned. unknown mechanism, however bile acids need to be secreted out of the cell NJ
- Dehydroascorbide [extracellular] <=> Dehydroascorbide [cytoplasm]. Dehydroascorbate Transport (Uniport), encoded by SLC2A3 or SLC2A1 or SLC2A4.
- Dihydroxyacetone Phosphate [extracellular] <=> Dihydroxyacetone Phosphate [cytoplasm]. Transport of Dihydroxyacetone Phosphate, no gene assigned.
- 6,7-Dihydrobiopterin [cytoplasm] <=> 6,7-Dihydrobiopterin [extracellular]. Transport of 6,7-Dihydrobiopterin, no gene assigned. curation of Harvey. Addition of new rxns to Recon for enabling accurate whole-body physiology. Genes/proteins for the metabolic reactions occurance in the respective organ come from Human proteome data by Kim et al. Corresponding metabolites needed to be mentioned with transport reactions.
- 2,6 Dimethylheptanoyl Carnitine [cytoplasm] <=> 2,6 Dimethylheptanoyl Carnitine [extracellular]. Transport of 2, 6 Dimethylheptanoyl Carnitine, Extracellular, no gene assigned. PMID 9299016. unknown mechanism for transport -see PMID 9299016, identifies 2,6-dimethylheptanoyl carnitine in the urine! NJ
- ATP [cytoplasm] + Dodecanedioic Acid [cytoplasm] + H2O [cytoplasm] => ADP [cytoplasm] + Dodecanedioic Acid [extracellular] + H+ [cytoplasm] + Orthophosphate [cytoplasm]. Transport of Dodecanedioic Acid by FATP, no gene assigned. ABC transport for long chain fatty acids
- Dodecanedioic Acid [cytoplasm] <=> Dodecanedioic Acid [extracellular]. Transport of Dodecanedioic Acid by Diffusion, no gene assigned.
- 2-Deoxy-D-Ribose [extracellular] <=> 2-Deoxy-D-Ribose [cytoplasm]. Transport of Deoxyribose via Diffusion, no gene assigned.
- Desmosterol [cytoplasm] => Desmosterol [extracellular]. Transport of Desmosterol, Extracellular Space, within Lipoproteins, no gene assigned. Lipids, retinyl palmitate, squalene and non-cholesterol sterols were measured at baseline and after 3, 4, 6, 9, 12 and 24 h postprandially in plasma, chylomicron, VLDL and VLDL bottom and, in six randomly chosen subjects, also in IDL, LDL and HDL. In the fasting samples, squalene was mainly transported in LDL and HDL, whereas in squalene-supplemented postprandium most of squalene was carried in the triglyceride-rich lipoproteins. Postprandial squalene and retinyl palmitate curves closely resembled each other. After the squalene-enriched dietary fat load, squalene was significantly increased co
- Phosphorylase-Limit Dextrin (Glycogenin-1,6{4[1,4-Glc], 4[1,4-Glc]}) [cytoplasm] <=> Phosphorylase-Limit Dextrin (Glycogenin-1,6{4[1,4-Glc], 4[1,4-Glc]}) [extracellular]. Transport of Phosphorylase-Limit Dextrin, no gene assigned. found in diet (FDB012148).
- ATP [cytoplasm] + Trans,Cis,Cis-2,11,14-Eicosatrienoic Acid [cytoplasm] + H2O [cytoplasm] => ADP [cytoplasm] + Trans,Cis,Cis-2,11,14-Eicosatrienoic Acid [extracellular] + H+ [cytoplasm] + Orthophosphate [cytoplasm]. Transport of Trans, Cis, Cis-2, 11, 14-Eicosatrienoic Acid, no gene assigned. ABC transport for very long chain fatty acids
- Elaidic carnitine [cytoplasm] <=> Elaidic carnitine [extracellular]. Transport of Elaidic Carnitine by Diffusion, no gene assigned.
- Elaidic carnitine [cytoplasm] + Sodium [cytoplasm] <=> Elaidic carnitine [extracellular] + Sodium [extracellular]. Transport of Elaidic Carnitine, Sodium Symport, no gene assigned. sodium symport of acylcarnitine
- (9E)-Octadecenoic Acid [extracellular] <=> (9E)-Octadecenoic Acid [cytoplasm]. Fatty Acid Transport via Diffusion, encoded by SLC27A2.
- Estradiol [extracellular] <=> Estradiol [cytoplasm]. Transport of Estradiol, no gene assigned.
- ATP [cytoplasm] + Estriol [cytoplasm] + H2O [cytoplasm] => ADP [cytoplasm] + Estriol [extracellular] + H+ [cytoplasm] + Orthophosphate [cytoplasm]. Transport of Estriol, no gene assigned. bile constituent
- Estriol [cytoplasm] <=> Estriol [extracellular]. HMR 9176, no gene assigned.
- ATP [cytoplasm] + Estrone [cytoplasm] + H2O [cytoplasm] => ADP [cytoplasm] + Estrone [extracellular] + H+ [cytoplasm] + Orthophosphate [cytoplasm]. Transport of Estrone, Extracellular, no gene assigned. Our studies indicate that several sex-steroid hormones are substrates for P-gp-mediated transport and are also able to induce P-gp expression at both the protein and mRNA level in vitro. Stimulation of P-gp ATPase catalytic activity by steroid hormones was also observed, suggesting physical interactions and identifying a need for further investigations to understand the in vivo effects of endogenous and synthetic steroid hormones on the expression and function of P-gp. Transport mechsniam similar to estrone-sulphate is assumed.
- Ethanolamine Phosphate [extracellular] <=> Ethanolamine Phosphate [cytoplasm]. Transport of Ethanolamine Phosphate, no gene assigned.
- Ethanolamine [extracellular] <=> Ethanolamine [cytoplasm]. Ethanolamine Transport via Diffusion, Extracellular, no gene assigned. taken from RBC model
- Ethylmalonic Acid [cytoplasm] => Ethylmalonic Acid [extracellular]. Transport of Ethylmalonic Acid, no gene assigned. no evidence found for such reaction, but detected in urine (HMDB00622)
- Ethanol [extracellular] <=> Ethanol [cytoplasm]. Ethanol Reversible Transport, no gene assigned.
- F1Alpha [extracellular] <=> F1Alpha [lysosome]. Transport of F1Alpha, Lysosomal, no gene assigned.
- F1Alpha [extracellular] <=> F1Alpha [Golgi]. Transport of F1Alpha, Golgi Apparatus, no gene assigned.
- Hexadecanoate (N-C16:0) [cytoplasm] + Sodium [cytoplasm] <=> Hexadecanoate (N-C16:0) [extracellular] + Sodium [extracellular]. Fatty Acid Electroneutral Transport, encoded by SLC27A1 or SLC27A4 or SLC27A3. electroneutral transport NJ
- ATP [cytoplasm] + CoA [cytoplasm] + Hexadecanoate (N-C16:0) [extracellular] => AMP [cytoplasm] + Palmitoyl Coenzyme A (N-C16:0 Coenzyme A) [cytoplasm] + Diphosphate [cytoplasm]. Transport of Hexadecanoate (EC 6.2.1.3), encoded by SLC27A4. PMID 12856180. major intestinal fatty acid transport protein, may also act in co-ordination with acyl co-A synthetase. The transport is ATP driven, further the transporter itself has fatty acid activating enzymic properties (PMID: 12856180).
- D-Fructose 1,6-Bisphosphate [cytoplasm] <=> D-Fructose 1,6-Bisphosphate [extracellular]. Transport to Extracellular Space, no gene assigned. evidence of uptake by in cardiomyocytes, epithelial cell, endothelial cell
- Iron (Fe2+) [extracellular] => Iron (Fe2+) [cytoplasm]. Transport of Iron (Fe2+), no gene assigned.
- Formyl-N-Acetyl-5-Methoxykynurenamine [cytoplasm] <=> Formyl-N-Acetyl-5-Methoxykynurenamine [extracellular]. Formyl-N-Acetyl-5-Methoxykynurenamine Diffusion, Cytosol, no gene assigned. Alliphatic metabolite, like melatonin, which facilitates passive diffusion across cell membranes. Melatonin derivative, therefore, mostly synthsied by the pineal gland and released through passive diffusion.
- Fumarate [extracellular] <=> Fumarate [cytoplasm]. Transport of Fumarate, no gene assigned.
- Glycerophosphocholine [extracellular] <=> Glycerophosphocholine [cytoplasm]. Transport of Glycerophosphocholine, no gene assigned.
- D-Galactosamine [extracellular] <=> D-Galactosamine [cytoplasm]. Galactosamine Import, no gene assigned. Systematic prediction of health-relevant human-microbial co-metabolism through a computational framework
- D-Galactose [extracellular] <=> D-Galactose [cytoplasm]. Galactose Transport (Uniport), encoded by SLC2A8 or SLC2A1 or SLC2A3 or SLC2A2 or SLC2A10.
- Galactitol [cytoplasm] <=> Galactitol [extracellular]. Transport of Galactitol, no gene assigned. no evidence for such reaction,diffusion is assumed.
- D-Glucosamine [extracellular] <=> D-Glucosamine [cytoplasm]. Glucosamine Transport (Uniport), encoded by SLC2A1 or SLC2A4 or SLC2A2.
- Globoside [cytoplasm] <=> Globoside [extracellular]. Globoside Transport, no gene assigned. unknown mechanism for transport - not known if it is energy dependent or not, recycling and IC transport is important to get it to other areas of the cell (e.g. plasma membrane) - The goal of this transporter is to get globoside to the EC plasma membrane NJ
- Glycocholate [extracellular] <=> Glycocholate [cytoplasm]. Bile Acid Intracellular Transport, no gene assigned. unknown mechanism, however bile acids need to be secreted out of the cell NJ
- D-Glucose [endoplasmic_reticulum] => D-Glucose [extracellular]. Glucose Transport via Membrane Vesicle, no gene assigned.
- D-Glucose [extracellular] <=> D-Glucose [cytoplasm]. Glucose Transport (Uniport), encoded by SLC2A11 or SLC2A4 or SLC2A9 or SLC2A12 or SLC2A1 or SLC2A6 or SLC2A8 or SLC2A2 or SLC2A7 or SLC2A14 or SLC2A3 or SLC2A10.
- D-Glucose [extracellular] + Sodium [extracellular] <=> D-Glucose [cytoplasm] + Sodium [cytoplasm]. Glucose Transport via Sodium Symport, encoded by SLC5A11 or SLC5A3 or SLC5A2 or SLC5A10 or SLC5A12 or SLC5A9.
- D-Gluconate [cytoplasm] <=> D-Gluconate [extracellular]. Assumed Passive Diffusion into Extracellular Space, no gene assigned. no evidence found for specific transporter
- D-Glucuronate [extracellular] <=> D-Glucuronate [cytoplasm]. Transport of D-Glucuronate, no gene assigned.
- Glyoxylate [cytoplasm] => Glyoxylate [extracellular]. Transport of Glyoxylate, Extracellular, no gene assigned. The distribution of glyoxylate cycle enzymes between peroxisomal matrix and cytosol implies that within one cycle the peroxisomal membrane has to be crossed by various metabolites (Fig. 4). The mechanisms how such small organic metabolites are transported across the peroxisomal membrane are still a matter of debate. Early investigations indicated that yeast peroxisomes contain channels [70], [71] and [72] and allow free diffusion of metabolites. This is in accordance with experimental results from plants [73] or more recently from mammals [74] suggesting porin-like proteins in the peroxisomal 
- D-Glyceraldehyde [extracellular] + Sodium [extracellular] <=> D-Glyceraldehyde [cytoplasm] + Sodium [cytoplasm]. Transport of Glyceraldehyde, no gene assigned.
- D-Glycerate [cytoplasm] <=> D-Glycerate [extracellular]. Transport of D-Glycerate, Diffusion, no gene assigned. no evidence for such reaction, transport mechanism similar to glycerol is assumed. Glycerol appeared to be transported by two mechanisms: (i) by facilitated diffusion with permeability depending on glycerol concentration, and (ii) by an unspecific pathway, presumably representing the diffusion of individual glycerol molecules through the membrane with permeability independent of glycerol concentration.
- (S)-Glycerate [cytoplasm] => (S)-Glycerate [extracellular]. Secretion of L-Glycerate, no gene assigned.
- Glycerol 2-Phosphate <=> Glycerol 3-Phosphate in the cytoplasm. Formation of Glycerol-3-Phosphate (EC 3.1.1.4), no gene assigned. It seems likely that glycerol 1:2-cyclic phosphate has not previously been reported as a metabolic product of glycerylphosphorylcholine and glycerylphosphorylethanolamine decomposition because of its extreme acid-lability. This means that it is quickly hydrolysed in acid protein-denaturing agents, such as trichloroacetic acid. In addition, we have established that in tissues there is an Mg2+-dependent phosphodiesterase that can rapidly open the ring and produce glycerophosphate.
- Glycerol 3-Phosphate [extracellular] <=> Glycerol 3-Phosphate [cytoplasm]. Transport of Glycerophosphoric Acid, no gene assigned.
- Glycerol 2-Phosphate [cytoplasm] + 2 H+ [cytoplasm] <=> Glycerol 2-Phosphate [extracellular] + 2 H+ [extracellular]. Transport of Glycerol-2-Phosphate, no gene assigned. no evidence found for such transport. Glycerol-2-phosphate is a charged molecule, so proton symport is suggested
- Glycolate [cytoplasm] <=> Glycolate [extracellular]. Diffusion of Glycolate, no gene assigned. Glycolic acid (or hydroxyacetic acid) is the smallest alpha-hydroxy acid (AHA). In its pure form, glycolic acid is a colorless crystalline solid. Due to its excellent capability to penetrate skin, glycolic acid finds applications in skin care products, most often as a chemical peel. Glycolic acid is also used for tattoo removal. (HMDB00115). No evidence for such reaction, diffusion is assumed.
- Glycerol [extracellular] <=> Glycerol [cytoplasm]. Difussion of Glycerol Accross the Brush Border Membrane, no gene assigned.
- Glycylproline + H2O <=> Glycine + L-Proline in the cytoplasm. Hydrolysis of Prolylglycine (EC 3.4.13.18), encoded by PEPD. PMID 14580160. prolidase 1 and 2 both have same E.C. Numbers, prolidase 1 has a substrate preference for glycylproline where as prolidase 2 catalyzes very slowly this reaction (PMID: 14580160).
- Glycine [extracellular] + H+ [cytoplasm] + Sodium [extracellular] <=> Glycine [cytoplasm] + H+ [extracellular] + Sodium [cytoplasm]. Transport of Glycine with Symport of Sodium And Antiport of Proton by Snat5 Transporter, encoded by SLC38A5. PMID 12845534. SNAT5 performs both symport with sodium and antiport with proton, for the net transport of neutral amino acid into the cell. Cellular localization has been reported in stomach, brain, liver, lung, small intestine, spleen, colon and kidney. (PMID: 12845534)
- H2O + L-Prolinylglycine <=> Glycine + L-Proline in the cytoplasm. Hydrolysis of Glycylproline, encoded by PEPD.
- L-Glutamine [cytoplasm] + Glycine [extracellular] <=> L-Glutamine [extracellular] + Glycine [cytoplasm]. Amino Acid-Polyamine-Organocation (Apc) Tcdb:2.A.3.8.1, encoded by SLC7A5.
- L-Alanine [cytoplasm] + L-Glutamine [extracellular] + Sodium [extracellular] => L-Alanine [extracellular] + L-Glutamine [cytoplasm] + Sodium [cytoplasm]. L-Alanine/L-Glutamine Na-Dependent Exchange (Gln-L In), encoded by SLC1A5. PMID 14530974. SAB  see Kanai and Hediger 2004 (2003), PMID 14530974
- L-Alanine [extracellular] + L-Asparagine [cytoplasm] + Sodium [extracellular] => L-Alanine [cytoplasm] + L-Asparagine [extracellular] + Sodium [cytoplasm]. L-Alanine/L-Asparagine Na-Dependent Exchange (Ala-L In), encoded by SLC1A5. PMID 14530974. SAB  see Kanai and Hediger 2004 (2003), PMID 14530974
- L-Alanine [extracellular] + H+ [cytoplasm] + 2 Sodium [extracellular] <=> L-Alanine [cytoplasm] + H+ [extracellular] + 2 Sodium [cytoplasm]. Alanine Transport (Na, H Coupled), encoded by SLC38A5 or SLC38A3. PMID 10823827. SAB based om PMID 10823827
- L-Alanine [cytoplasm] + L-Asparagine [extracellular] + Sodium [extracellular] => L-Alanine [extracellular] + L-Asparagine [cytoplasm] + Sodium [cytoplasm]. L-Alanine/L-Asparagine Na-Dependent Exchange (Asn-L In), encoded by SLC1A5. PMID 14530974. SAB  see Kanai and Hediger 2004 (2003), PMID 14530974
- L-Alanine [extracellular] + L-Cysteine [cytoplasm] + Sodium [extracellular] => L-Alanine [cytoplasm] + L-Cysteine [extracellular] + Sodium [cytoplasm]. L-Alanine/L-Cysteine Na-Dependent Exchange (Ala-L In), encoded by SLC1A4 or SLC1A5. PMID 14530974. SAB  see Kanai and Hediger 2004 (2003), PMID 14530974
- L-Alanine [cytoplasm] + L-Cysteine [extracellular] + Sodium [extracellular] => L-Alanine [extracellular] + L-Cysteine [cytoplasm] + Sodium [cytoplasm]. L-Alanine/L-Cysteine Na-Dependent Exchange (Cys-L In), encoded by SLC1A4 or SLC1A5. PMID 14530974. SAB  see Kanai and Hediger 2004 (2003), PMID 14530974
- L-Alanine [extracellular] + L-Glutamine [cytoplasm] + Sodium [extracellular] => L-Alanine [cytoplasm] + L-Glutamine [extracellular] + Sodium [cytoplasm]. L-Alanine/L-Glutamine Na-Dependent Exchange (Ala-L In), encoded by SLC1A5. PMID 14530974. SAB  see Kanai and Hediger 2004 (2003), PMID 14530974
- L-Alanine [extracellular] + L-Serine [cytoplasm] <=> L-Alanine [cytoplasm] + L-Serine [extracellular]. Amino Acid-Polyamine-Organocation (Apc) Tcdb:2.A.3.8.1, encoded by SLC7A5.
- L-Alanine [extracellular] + L-Methionine [cytoplasm] <=> L-Alanine [cytoplasm] + L-Methionine [extracellular]. Amino Acid-Polyamine-Organocation (Apc) Tcdb:2.A.3.8.1, encoded by SLC7A5.
- L-Alanine [extracellular] + L-Tryptophan [cytoplasm] <=> L-Alanine [cytoplasm] + L-Tryptophan [extracellular]. Amino Acid-Polyamine-Organocation (Apc) Tcdb:2.A.3.8.1, encoded by SLC7A5.
- L-Alanine [extracellular] + L-Phenylalanine [cytoplasm] <=> L-Alanine [cytoplasm] + L-Phenylalanine [extracellular]. Amino Acid-Polyamine-Organocation (Apc) Tcdb:2.A.3.8.1, encoded by SLC7A5.
- L-Alanine [extracellular] + L-Tyrosine [cytoplasm] <=> L-Alanine [cytoplasm] + L-Tyrosine [extracellular]. Amino Acid-Polyamine-Organocation (Apc) Tcdb:2.A.3.8.1, encoded by SLC7A5.
- L-Alanine [extracellular] + L-Cysteine [cytoplasm] <=> L-Alanine [cytoplasm] + L-Cysteine [extracellular]. Amino Acid-Polyamine-Organocation (Apc) Tcdb:2.A.3.8.1, encoded by SLC7A5.
- L-Alanine [extracellular] + L-Leucine [cytoplasm] <=> L-Alanine [cytoplasm] + L-Leucine [extracellular]. Amino Acid-Polyamine-Organocation (Apc) Tcdb:2.A.3.8.1, encoded by SLC7A5.
- L-Alanine [extracellular] + L-Proline [cytoplasm] <=> L-Alanine [cytoplasm] + L-Proline [extracellular]. Amino Acid-Polyamine-Organocation (Apc) Tcdb:2.A.3.8.1, encoded by SLC7A5.
- L-Alanine [extracellular] + L-Asparagine [cytoplasm] <=> L-Alanine [cytoplasm] + L-Asparagine [extracellular]. Amino Acid-Polyamine-Organocation (Apc) Tcdb:2.A.3.8.1, encoded by SLC7A5.
- L-Alanine [extracellular] + L-Valine [cytoplasm] <=> L-Alanine [cytoplasm] + L-Valine [extracellular]. Amino Acid-Polyamine-Organocation (Apc) Tcdb:2.A.3.8.1, encoded by SLC7A5.
- L-Alanine [extracellular] + L-Threonine [cytoplasm] <=> L-Alanine [cytoplasm] + L-Threonine [extracellular]. Amino Acid-Polyamine-Organocation (Apc) Tcdb:2.A.3.8.1, encoded by SLC7A5.
- L-Alanine [extracellular] + L-Homoserine [cytoplasm] <=> L-Alanine [cytoplasm] + L-Homoserine [extracellular]. Amino Acid-Polyamine-Organocation (Apc) Tcdb:2.A.3.8.1, encoded by SLC7A5.
- L-Alanine [extracellular] + L-Isoleucine [cytoplasm] <=> L-Alanine [cytoplasm] + L-Isoleucine [extracellular]. Amino Acid-Polyamine-Organocation (Apc) Tcdb:2.A.3.8.1, encoded by SLC7A5.
- L-Alanine [cytoplasm] + Sodium [extracellular] + L-Serine [extracellular] => L-Alanine [extracellular] + Sodium [cytoplasm] + L-Serine [cytoplasm]. L-Alanine/L-Serine Na-Dependent Exchange (Ser-L In), encoded by SLC1A4 or SLC1A5. PMID 14530974. SAB  see Kanai and Hediger 2004 (2003), PMID 14530974
- L-Alanine [extracellular] + Sodium [extracellular] + L-Serine [cytoplasm] => L-Alanine [cytoplasm] + Sodium [cytoplasm] + L-Serine [extracellular]. L-Alanine/L-Serine Na-Dependent Exchange (Ala-L In), encoded by SLC1A4 or SLC1A5. PMID 14530974. SAB  see Kanai and Hediger 2004 (2003), PMID 14530974
- L-Alanine [cytoplasm] + Sodium [extracellular] + L-Threonine [extracellular] => L-Alanine [extracellular] + Sodium [cytoplasm] + L-Threonine [cytoplasm]. L-Alanine/L-Threonine Na-Dependent Exchange (Thr-L In), encoded by SLC1A4 or SLC1A5. PMID 14530974. SAB  see Kanai and Hediger 2004 (2003), PMID 14530974
- L-Alanine [extracellular] + Sodium [extracellular] => L-Alanine [cytoplasm] + Sodium [cytoplasm]. Alanine-Sodium Symporter, encoded by SLC38A2 or SLC7A2 or SLC6A14 or SLC7A1 or SLC38A1 or SLC38A4 or SLC7A3 or ((SLC6A19) and (CLTRN)) or ((SLC6A19) and (ACE2)). tv Mendz pg. 201 Reversibility is unclear.
- L-Alanine [extracellular] + Sodium [extracellular] + L-Threonine [cytoplasm] => L-Alanine [cytoplasm] + Sodium [cytoplasm] + L-Threonine [extracellular]. L-Alanine/L-Threonine Na-Dependent Exchange (Ala-L In), encoded by SLC1A4 or SLC1A5. PMID 14530974. SAB  see Kanai and Hediger 2004 (2003), PMID 14530974
- L-Serine [extracellular] + L-Threonine [cytoplasm] <=> L-Serine [cytoplasm] + L-Threonine [extracellular]. Amino Acid-Polyamine-Organocation (Apc) Tcdb:2.A.3.8.1, encoded by SLC7A5.
- L-Asparagine [extracellular] + Sodium [extracellular] + L-Serine [cytoplasm] => L-Asparagine [cytoplasm] + Sodium [cytoplasm] + L-Serine [extracellular]. L-Serine/L-Asparagine Na-Dependent Exchange (Asn-L In), encoded by SLC1A5. PMID 14530974. SAB  see Kanai and Hediger 2004 (2003), PMID 14530974
- L-Asparagine [extracellular] + H+ [cytoplasm] + 2 Sodium [extracellular] <=> L-Asparagine [cytoplasm] + H+ [extracellular] + 2 Sodium [cytoplasm]. Asparagine Transport (Na, H Coupled), encoded by SLC38A5 or SLC38A3. PMID 10823827. SAB based om PMID 10823827
- L-Asparagine [cytoplasm] + L-Cysteine [extracellular] + Sodium [extracellular] => L-Asparagine [extracellular] + L-Cysteine [cytoplasm] + Sodium [cytoplasm]. L-Cysteine/L-Asparagine Na-Dependent Exchange (Cys-L In), encoded by SLC1A5. PMID 14530974. SAB  see Kanai and Hediger 2004 (2003), PMID 14530974
- L-Asparagine [extracellular] + L-Cysteine [cytoplasm] + Sodium [extracellular] => L-Asparagine [cytoplasm] + L-Cysteine [extracellular] + Sodium [cytoplasm]. L-Cysteine/L-Asparagine Na-Dependent Exchange (Asn-L In), encoded by SLC1A5. PMID 14530974. SAB  see Kanai and Hediger 2004 (2003), PMID 14530974
- L-Asparagine [cytoplasm] + L-Glutamine [extracellular] + Sodium [extracellular] => L-Asparagine [extracellular] + L-Glutamine [cytoplasm] + Sodium [cytoplasm]. L-Glutamine/L-Asparagine Na-Dependent Exchange (Gln-L In), encoded by SLC1A5. PMID 14530974. SAB  see Kanai and Hediger 2004 (2003), PMID 14530974
- L-Asparagine [extracellular] + L-Glutamine [cytoplasm] + Sodium [extracellular] => L-Asparagine [cytoplasm] + L-Glutamine [extracellular] + Sodium [cytoplasm]. L-Glutamine/L-Asparagine Na-Dependent Exchange (Asn-L In), encoded by SLC1A5. PMID 14530974. SAB  see Kanai and Hediger 2004 (2003), PMID 14530974
- L-Asparagine [cytoplasm] + Glycine [extracellular] <=> L-Asparagine [extracellular] + Glycine [cytoplasm]. Amino Acid-Polyamine-Organocation (Apc) Tcdb:2.A.3.8.1, encoded by SLC7A5.
- L-Asparagine [extracellular] + Sodium [extracellular] => L-Asparagine [cytoplasm] + Sodium [cytoplasm]. L-Asparagine Transport in via Sodium Symport, encoded by SLC38A1 or SLC6A14 or SLC38A2 or SLC38A4 or ((SLC6A19) and (CLTRN)) or ((SLC6A19) and (ACE2)).
- L-Asparagine [cytoplasm] + L-Glutamine [extracellular] <=> L-Asparagine [extracellular] + L-Glutamine [cytoplasm]. Amino Acid-Polyamine-Organocation (Apc) Tcdb:2.A.3.8.1, encoded by SLC7A5.
- L-Asparagine [extracellular] + Sodium [extracellular] + L-Threonine [cytoplasm] => L-Asparagine [cytoplasm] + Sodium [cytoplasm] + L-Threonine [extracellular]. L-Threonine/L-Asparagine Na-Dependent Exchange (Asn-L In), encoded by SLC1A5. PMID 14530974. SAB  see Kanai and Hediger 2004 (2003), PMID 14530974
- L-Asparagine [cytoplasm] + L-Serine [extracellular] <=> L-Asparagine [extracellular] + L-Serine [cytoplasm]. Amino Acid-Polyamine-Organocation (Apc) Tcdb:2.A.3.8.1, encoded by SLC7A5.
- L-Asparagine [cytoplasm] + L-Methionine [extracellular] <=> L-Asparagine [extracellular] + L-Methionine [cytoplasm]. Amino Acid-Polyamine-Organocation (Apc) Tcdb:2.A.3.8.1, encoded by SLC7A5.
- L-Asparagine [cytoplasm] + L-Tryptophan [extracellular] <=> L-Asparagine [extracellular] + L-Tryptophan [cytoplasm]. Amino Acid-Polyamine-Organocation (Apc) Tcdb:2.A.3.8.1, encoded by SLC7A5.
- L-Asparagine [cytoplasm] + L-Phenylalanine [extracellular] <=> L-Asparagine [extracellular] + L-Phenylalanine [cytoplasm]. Amino Acid-Polyamine-Organocation (Apc) Tcdb:2.A.3.8.1, encoded by SLC7A5.
- L-Asparagine [cytoplasm] + L-Tyrosine [extracellular] <=> L-Asparagine [extracellular] + L-Tyrosine [cytoplasm]. Amino Acid-Polyamine-Organocation (Apc) Tcdb:2.A.3.8.1, encoded by SLC7A5.
- L-Asparagine [cytoplasm] + L-Cysteine [extracellular] <=> L-Asparagine [extracellular] + L-Cysteine [cytoplasm]. Amino Acid-Polyamine-Organocation (Apc) Tcdb:2.A.3.8.1, encoded by SLC7A5.
- L-Asparagine [cytoplasm] + L-Leucine [extracellular] <=> L-Asparagine [extracellular] + L-Leucine [cytoplasm]. Amino Acid-Polyamine-Organocation (Apc) Tcdb:2.A.3.8.1, encoded by SLC7A5.